A KEGG organism pathway
Organism: Streptomyces sp. CdTB01 (Prokaryotes > Bacteria > Actinomycetota > Streptomyces)
Projected from a reference pathway through KEGG orthologs, so not all of it need apply to this organism.

## Reactions
- L-Selenocysteine => L-Alanine + Hydrogen selenide. L-Selenocysteine + Reduced acceptor <=> Hydrogen selenide + L-Alanine + Acceptor (R03599, EC 4.4.1.16). Catalysed by cysteine desulfurase / selenocysteine lyase: AS200_14530, AS200_33520, AS200_44730.
- Selenate => Adenylyl selenate. ATP + Selenate <=> Diphosphate + Adenylyl selenate (R04929, EC 2.7.7.4). Catalysed by sulfate adenylyltransferase subunit 1: AS200_01135, AS200_11775, AS200_12515; sulfate adenylyltransferase subunit 2: AS200_01130, AS200_11770, AS200_12510.
- Se-Methyl-L-selenocysteine => Methaneselenol. Se-Methyl-L-selenocysteine + H2O <=> Pyruvate + Ammonia + Methaneselenol (R09366, EC 4.4.1.1). Catalysed by cystathionine gamma-lyase: AS200_23635.
- L-Selenocysteine => L-Selenocystathionine. O-Phosphorylhomoserine + L-Selenocysteine <=> L-Selenocystathionine + Orthophosphate (R04944, EC 2.5.1.48). Catalysed by cystathionine gamma-synthase: AS200_18930.
- Selenohomocysteine => L-Selenomethionine. Selenohomocysteine + 5-Methyltetrahydropteroyltri-L-glutamate <=> L-Selenomethionine + Tetrahydropteroyltri-L-glutamate (R09365, EC 2.1.1.13). Catalysed by 5-methyltetrahydrofolate--homocysteine methyltransferase: AS200_35185.
- L-Selenomethionine => Methaneselenol. L-Selenomethionine + H2O <=> Methaneselenol + Ammonia + 2-Oxobutanoate (R04770, EC 4.4.1.1, 4.4.1.11). Catalysed by cystathionine gamma-lyase: AS200_23635; methionine-gamma-lyase: AS200_37320.
- L-Selenomethionine => Selenomethionyl-tRNA(Met). ATP + L-Selenomethionine + tRNA(Met) <=> AMP + Diphosphate + Selenomethionyl-tRNA(Met) (R04773, EC 6.1.1.10). Catalysed by methionyl-tRNA synthetase: AS200_23030.
- L-Selenocysteine => L-Selenocystathionine. O-Succinyl-L-homoserine + L-Selenocysteine <=> L-Selenocystathionine + Succinate (R04946, EC 2.5.1.48). Catalysed by cystathionine gamma-synthase: AS200_18930.
- Selenite => Hydrogen selenide. Hydrogen selenide + 3 NADP+ + 3 H2O <=> Selenite + 3 NADPH + 5 H+ (R03596, EC 1.8.1.9). Catalysed by thioredoxin reductase (NADPH): AS200_23495, AS200_40915, AS200_43870.
- Methylselenic acid => Methaneselenol. 2 NADPH + 2 H+ + Methylselenic acid <=> 2 NADP+ + 2 H2O + Methaneselenol (R09372, EC 1.8.1.9). Catalysed by thioredoxin reductase (NADPH): AS200_23495, AS200_40915, AS200_43870.

Name of this pathway: Selenocompound metabolism - Streptomyces sp. CdTB01
KEGG pathway scx00450
Class: Metabolism > Metabolism of other amino acids
